Tyrosine metabolism in Ruminiclostridium nov ERR2221177
Subsystem of AGORA2 Ruminiclostridium nov ERR2221177, a genome-scale metabolic model of Ruminiclostridium nov ERR2221177, version 2.01. It holds 3 reactions and 9 genes.

reaction | equation | compartment | EC | gene rule | PMID
Arogenate dehydrogenase (NAD+) | L-Arogenate + NAD+ ⇌ CO2 + NADH + L-tyrosine | cytosol | 1.3.1.43 | ERR2221177.contigs.RAST.CDS.1720 | -
Arogenate dehydrogenase (NADP+) | L-Arogenate + NADP+ ⇌ CO2 + NADPH + L-tyrosine | cytosol | 1.3.1.78 | ERR2221177.contigs.RAST.CDS.1720 | -
Tyrosine Transaminase | 2-Oxoglutarate + L-tyrosine ⇌ 3-(4-hydroxyphenyl)pyruvate + L-glutamate | cytosol | 2.6.1.1, 2.6.1.5, 2.6.1.57, 2.6.1.9 | (ERR2221177.contigs.RAST.CDS.2965 or ERR2221177.contigs.RAST.CDS.2372 or ERR2221177.contigs.RAST.CDS.1314 or ERR2221177.contigs.RAST.CDS.2304 or ERR2221177.contigs.RAST.CDS.387 or ERR2221177.contigs.RAST.CDS.1010 or ERR2221177.contigs.RAST.CDS.1137) or ERR2221177.contigs.RAST.CDS.1137 or (ERR2221177.contigs.RAST.CDS.1018 and unknown gene) | -

Genes: ERR2221177.contigs.RAST.CDS.1720, ERR2221177.contigs.RAST.CDS.2965, ERR2221177.contigs.RAST.CDS.2372, ERR2221177.contigs.RAST.CDS.1314, ERR2221177.contigs.RAST.CDS.2304, ERR2221177.contigs.RAST.CDS.387, ERR2221177.contigs.RAST.CDS.1010, ERR2221177.contigs.RAST.CDS.1137, ERR2221177.contigs.RAST.CDS.1018